Non-homologous end-joining - Stenotrophomonas maltophilia JV3
KEGG pathway buj03450
Organism: Stenotrophomonas maltophilia JV3 (Prokaryotes > Bacteria > other Gammaproteobacteria > Stenotrophomonas)
The steps and any description are KEGG's general ones. This genome's genes are matched to them by orthology.
Class: Genetic Information Processing > Replication and repair

[Genes]
  BurJV3_0024: DNA repair protein [K10979]
  BurJV3_0025: DNA ligase
